Path2Models BMID000000140849: Glycolysis / Gluconeogenesis
Organism: Alicyclobacillus acidocaldarius (strain Tc-4-1)
38 reactions and 36 genes.
The model assigns no subsystems; reactions are grouped by the KEGG pathway of their KEGG reaction, so a group may be only a fragment of its pathway. Arrows are two-way because the pipeline did not curate directions.

- D-fructofuranose 1,6-bisphosphate(4-) <-> D-glyceraldehyde 3-phosphate + glycerone phosphate in the intracellular. D-fructose-1,6-bisphosphate D-glyceraldehyde-3-phosphate-lyase (glycerone-phosphate-forming) (EC 4.1.2.13), encoded by TC41_2255. KEGG R01068, R01070.
- H(+) + NADH(2-) + 3-phosphonato-D-glyceroyl phosphate(4-) <-> D-glyceraldehyde 3-phosphate + NAD(+) + phosphate in the intracellular. D-glyceraldehyde-3-phosphate:NAD+ oxidoreductase (phosphorylating) (EC 1.2.1.12, 1.2.1.13, 1.2.1.59), encoded by TC41_2560. KEGG R01061.
- glycerone phosphate <-> D-glyceraldehyde 3-phosphate in the intracellular. D-glyceraldehyde-3-phosphate aldose-ketose-isomerase (EC 5.3.1.1), encoded by TC41_0714. KEGG R01015.
- H(+) + 3-phosphonato-D-glyceroyl phosphate(4-) + NADPH <-> NADP(+) + D-glyceraldehyde 3-phosphate + phosphate in the intracellular. D-glyceraldehyde-3-phosphate:NADP+ oxidoreductase (phosphorylating) (EC 1.2.1.13, 1.2.1.59), encoded by TC41_2560. KEGG R01063.
- H2O + NADP(+) + acetaldehyde <-> 2 H(+) + acetate + NADPH in the intracellular. Acetaldehyde:NADP+ oxidoreductase (EC 1.2.1.3, 1.2.1.4, 1.2.1.5), encoded by TC41_0430. KEGG R00711.
- H2O + acetaldehyde + NAD(+) <-> 2 H(+) + NADH(2-) + acetate in the intracellular. Acetaldehyde:NAD+ oxidoreductase (EC 1.17.1.4, 1.2.1.18, 1.2.1.19, 1.2.1.21, 1.2.1.22, 1.2.1.24, 1.2.1.28, 1.2.1.3, 1.2.1.31, 1.2.1.32, 1.2.1.36, 1.2.1.39, 1.2.1.41, 1.2.1.46, 1.2.1.47, 1.2.1.48, 1.2.1.5, 1.2.1.69, 1.2.1.8, 1.5.1.12), encoded by TC41_0430. KEGG R00710.
- diphosphate(3-) + AMP + acetyl-CoA(4-) <-> CoA + acetate + ATP in the intracellular. Acetate:CoA ligase (AMP-forming) (EC 6.2.1.1), encoded by TC41_0576 or TC41_1177 or TC41_1395 or TC41_2177. KEGG R00235.
- CoA + acetate + ATP <-> acetyl-CoA(4-) + ADP + phosphate in the intracellular. Acetate:CoA ligase (ADP-forming) (EC 6.2.1.13), encoded by TC41_0576 or TC41_1177 or TC41_1395 or TC41_2177. KEGG R00229.
- dihydrolipoylprotein + acetyl-CoA(4-) <-> CoA + [Dihydrolipoyllysine-residue acetyltransferase] S-acetyldihydrolipoyllysine in the intracellular. acetyl-CoA:enzyme N6-(dihydrolipoyl)lysine S-acetyltransferase (EC 2.3.1.12), encoded by TC41_0586 or TC41_0826 or TC41_0585 or TC41_0587 or TC41_0588 or TC41_0824 or TC41_0825 or TC41_0912 or TC41_0913. KEGG R02569.
- H(+) + [Dihydrolipoyllysine-residue acetyltransferase] S-acetyldihydrolipoyllysine + Thiamine diphosphate <-> 2-Hydroxyethyl-ThPP + Enzyme N6-(lipoyl)lysine in the intracellular. R03270 (EC 1.2.4.1), encoded by TC41_0587 or TC41_0588 or TC41_0824 or TC41_0825 or TC41_0912 or TC41_0913 or TC41_0585 or TC41_0586 or TC41_0826. KEGG R03270.
- H(+) + H(+) + pyruvate + Thiamine diphosphate <-> CO(2) + 2-Hydroxyethyl-ThPP in the intracellular. pyruvate:thiamin diphosphate acetaldehydetransferase (decarboxylating) (EC 1.2.4.1, 2.2.1.6, 4.1.1.1), encoded by TC41_0587 or TC41_0588 or TC41_0824 or TC41_0825 or TC41_0912 or TC41_0913 or TC41_2354 or TC41_2355 or TC41_0585 or TC41_0586 or TC41_0826. KEGG R00014.
- H(+) + CO(2) + reduced ferredoxin + acetyl-CoA(4-) <-> CoA + oxidized ferredoxin + pyruvate in the intracellular. pyruvate:ferredoxin 2-oxidoreductase (CoA-acetylating) (EC 1.2.7.-, 1.2.7.1), encoded by TC41_0585 or TC41_0586 or TC41_0587 or TC41_0588 or TC41_0824 or TC41_0825 or TC41_0826 or TC41_0912 or TC41_0913. KEGG R01196.
- pyruvate + ATP <-> H(+) + ADP + phosphoenolpyruvate in the intracellular. ATP:pyruvate 2-O-phosphotransferase (EC 2.7.1.40), encoded by TC41_2636 or TC41_1587. KEGG R00200.
- H2O + phosphoenolpyruvate <-> 2-phospho-D-glycerate in the intracellular. 2-phospho-D-glycerate hydro-lyase (phosphoenolpyruvate-forming) (EC 4.2.1.11), encoded by TC41_0716. KEGG R00658.
- 3-phospho-D-glycerate <-> 2-phospho-D-glycerate in the intracellular. 2-Phospho-D-glycerate 2,3-phosphomutase (EC 5.4.2.1, 5.4.2.4), encoded by TC41_0104 or TC41_0715 or TC41_1698. KEGG R01518.
- CO(2) + ADP + phosphoenolpyruvate <-> ATP + oxaloacetate in the intracellular. ATP:oxaloacetate carboxy-lyase (transphosphorylating;phosphoenolpyruvate-forming) (EC 4.1.1.49), encoded by TC41_2257. KEGG R00341.
- H(+) + oxaloacetate + GTP <-> CO(2) + GDP(2-) + phosphoenolpyruvate in the intracellular. GTP:oxaloacetate carboxy-lyase (adding GTP;phosphoenolpyruvate-forming) (EC 4.1.1.32), encoded by TC41_2257. KEGG R00431.
- H(+) + CO(2) + phosphoenolpyruvate + IDP <-> ITP(3-) + oxaloacetate in the intracellular. ITP:oxaloacetate carboxy-lyase (adding ITP; phosphoenolpyruvate-forming) (EC 4.1.1.32, 4.1.1.49), encoded by TC41_2257. KEGG R00726.
- H(+) + NADH(2-) + Enzyme N6-(lipoyl)lysine <-> dihydrolipoylprotein + NAD(+) in the intracellular. enzyme N6-(dihydrolipoyl)lysine:NAD+ oxidoreductase (EC 1.8.1.4), encoded by TC41_0585 or TC41_2265 or TC41_2266 or TC41_0586 or TC41_0587 or TC41_0588 or TC41_0824 or TC41_0825 or TC41_0826 or TC41_0912 or TC41_0913. KEGG R07618.
- H(+) + NADH(2-) + acetaldehyde <-> ethanol + NAD(+) in the intracellular. ethanol:NAD+ oxidoreductase (EC 1.1.1.1, 1.1.1.6, 1.1.1.71, 1.1.1.78), encoded by TC41_0786 or TC41_2683. KEGG R00754.
- H(+) + NADPH + acetaldehyde <-> ethanol + NADP(+) in the intracellular. Ethanol:NADP+ oxidoreductase (EC 1.1.1.1, 1.1.1.184, 1.1.1.191, 1.1.1.2, 1.1.1.21, 1.1.1.215, 1.1.1.263, 1.1.1.265, 1.1.1.283, 1.1.1.71, 1.1.1.72, 1.1.1.79, 1.1.1.91), encoded by TC41_0786 or TC41_2683. KEGG R00746.
- 2 H(+) + 2 ferrocytochrome c + acetaldehyde <-> 2 ferricytochrome c + ethanol in the intracellular. ethanol:cytochrome c oxidoreductase (EC 1.1.2.8), encoded by TC41_0786 or TC41_2683. KEGG R05198.
- 2 H(+) + 2 a reduced cytochrome cL + acetaldehyde <-> ethanol + 2 Cytochrome cL in the intracellular. ethanol:cytochrome c oxidoreductase (EC 1.1.2.7), encoded by TC41_0786 or TC41_2683. KEGG R09127.
- H(+) + D-fructofuranose 1,6-bisphosphate(4-) + ADP <-> ATP + beta-D-fructofuranose 6-phosphate(2-) in the intracellular. ATP:D-fructose-6-phosphate 1-phosphotransferase (EC 2.7.1.11), encoded by TC41_2256 or TC41_1504. KEGG R00756, R04779.
- H2O + D-fructofuranose 1,6-bisphosphate(4-) <-> beta-D-fructofuranose 6-phosphate(2-) + phosphate in the intracellular. D-Fructose-1,6-bisphosphate 1-phosphohydrolase (EC 3.1.3.11), encoded by TC41_1504 or TC41_2256. KEGG R00762, R04780.
- beta-D-fructofuranose 6-phosphate(2-) <-> alpha-D-glucose 6-phosphate(2-) in the intracellular. alpha-D-Glucose 6-phosphate ketol-isomerase (EC 5.3.1.9), encoded by TC41_0105. KEGG R02740.
- alpha-D-glucose 6-phosphate(2-) <-> alpha-D-glucose 1-phosphate(2-) in the intracellular. alpha-D-Glucose 1-phosphate 1,6-phosphomutase (EC 5.4.2.10, 5.4.2.2, 5.4.2.5, 5.4.2.6, 5.4.2.8), encoded by TC41_2872. KEGG R00959.
- alpha-D-glucose 6-phosphate(2-) <-> beta-D-glucose 6-phosphate(2-) in the intracellular. alpha-D-Glucose 6-phosphate ketol-isomerase (EC 5.1.3.15, 5.3.1.9), encoded by TC41_0105. KEGG R02739.
- beta-D-fructofuranose 6-phosphate(2-) <-> beta-D-glucose 6-phosphate(2-) in the intracellular. D-glucose-6-phosphate aldose-ketose-isomerase (EC 5.3.1.9), encoded by TC41_0105. KEGG R00771, R03321.
- H(+) + beta-D-glucose 6-phosphate(2-) + ADP <-> beta-D-glucose + ATP in the intracellular. ATP:beta-D-glucose 6-phosphotransferase (EC 2.7.1.1, 2.7.1.2), encoded by TC41_0106. KEGG R01600.
- beta-D-glucose + an oligophosphate <-> an oligophosphate + beta-D-glucose 6-phosphate(2-) in the intracellular. Polyphosphate:D-glucose 6-phosphotransferase (EC 2.7.1.63), encoded by TC41_0106. KEGG R02187.
- an oligophosphate + alpha-D-glucose <-> an oligophosphate + alpha-D-glucose 6-phosphate(2-) in the intracellular. Polyphosphate:D-glucose 6-phosphotransferase (EC 2.7.1.63), encoded by TC41_0106. KEGG R02189.
- H(+) + alpha-D-glucose 6-phosphate(2-) + ADP <-> ATP + alpha-D-glucose in the intracellular. ATP:alpha-D-glucose 6-phosphotransferase (EC 2.7.1.1, 2.7.1.2), encoded by TC41_0106. KEGG R01786.
- H2O + alpha-D-glucose 6-phosphate(2-) <-> phosphate + alpha-D-glucose in the intracellular. alpha-D-Glucose 6-phosphate phosphohydrolase (EC 3.1.3.9), encoded by TC41_0106. KEGG R01788.
- H(+) + AMP + alpha-D-glucose 6-phosphate(2-) <-> ADP + alpha-D-glucose in the intracellular. ADP:D-glucose 6-phosphotransferase (EC 2.7.1.147), encoded by TC41_0106. KEGG R09085.
- H(+) + AMP + beta-D-glucose 6-phosphate(2-) <-> beta-D-glucose + ADP in the intracellular. ADP:D-glucose 6-phosphotransferase (EC 2.7.1.147), encoded by TC41_0106. KEGG R09086.
- H(+) + AMP + D-fructofuranose 1,6-bisphosphate(4-) <-> ADP + beta-D-fructofuranose 6-phosphate(2-) in the intracellular. ADP:D-fructose-6-phosphate 1-phosphotransferase (EC 2.7.1.146), encoded by TC41_1504 or TC41_2256. KEGG R05805, R09084.
- 3-phosphonato-D-glyceroyl phosphate(4-) + ADP <-> 3-phospho-D-glycerate + ATP in the intracellular. ATP:3-phospho-D-glycerate 1-phosphotransferase (EC 2.7.2.3), encoded by TC41_0713. KEGG R01512.